Pathway: Peptidoglycan biosynthesis - Nocardioides sp. LMS-CY
KEGG pathway nocl00550
Organism: Nocardioides sp. LMS-CY (Prokaryotes > Bacteria > Actinomycetota > Nocardioides)
Projected from a reference pathway through KEGG orthologs, so not all of it need apply to this organism.
Only part of this genome's gene assignments is listed here.
Class: Metabolism > Glycan biosynthesis and metabolism

[Reactions]
- UDP-N-acetylmuramate => UDP-N-acetylmuramoyl-L-alanine. ATP + UDP-N-acetylmuramate + L-Alanine <=> ADP + Orthophosphate + UDP-N-acetylmuramoyl-L-alanine (R03193, EC 6.3.2.8). Catalysed by UDP-N-acetylmuramate--alanine ligase: murC (KM427_11105).
- UDPMurNAc(oyl-L-Ala-D-gamma-Glu-L-Lys-D-Ala-D-Ala) + di-trans,poly-cis-Undecaprenyl phosphate => MurAc(oyl-L-Ala-D-gamma-Glu-L-Lys-D-Ala-D-Ala)-diphospho-undecaprenol. UDPMurNAc(oyl-L-Ala-D-gamma-Glu-L-Lys-D-Ala-D-Ala) + di-trans,poly-cis-Undecaprenyl phosphate <=> UMP + MurAc(oyl-L-Ala-D-gamma-Glu-L-Lys-D-Ala-D-Ala)-diphospho-undecaprenol (R05629, EC 2.7.8.13). Catalysed by phospho-N-acetylmuramoyl-pentapeptide-transferase: mraY (KM427_11085), mraY (KM427_13000).
- MurAc(oyl-L-Ala-D-gamma-Glu-L-Lys-D-Ala-D-Ala)-diphospho-undecaprenol => Undecaprenyl-diphospho-N-acetylmuramoyl-(N-acetylglucosamine)-L-alanyl-gamma-D-glutamyl-L-lysyl-D-alanyl-D-alanine. MurAc(oyl-L-Ala-D-gamma-Glu-L-Lys-D-Ala-D-Ala)-diphospho-undecaprenol + UDP-N-acetyl-alpha-D-glucosamine <=> Undecaprenyl-diphospho-N-acetylmuramoyl-(N-acetylglucosamine)-L-alanyl-gamma-D-glutamyl-L-lysyl-D-alanyl-D-alanine + UDP (R05662, EC 2.4.1.227). Catalysed by UDP-N-acetylglucosamine--N-acetylmuramyl-(pentapeptide) pyrophosphoryl-undecaprenol N-acetylglucosamine transferase: murG (KM427_11100).
- UDP-N-acetylmuramoyl-L-alanyl-D-glutamyl-6-carboxy-L-lysyl-D-alanyl-D-alanine + di-trans,poly-cis-Undecaprenyl phosphate => Undecaprenyl-diphospho-N-acetylmuramoyl-L-alanyl-D-glutamyl-meso-2,6-diaminopimeloyl-D-alanyl-D-alanine. UDP-N-acetylmuramoyl-L-alanyl-D-glutamyl-6-carboxy-L-lysyl-D-alanyl-D-alanine + di-trans,poly-cis-Undecaprenyl phosphate <=> UMP + Undecaprenyl-diphospho-N-acetylmuramoyl-L-alanyl-D-glutamyl-meso-2,6-diaminopimeloyl-D-alanyl-D-alanine (R05630, EC 2.7.8.13). Catalysed by phospho-N-acetylmuramoyl-pentapeptide-transferase: mraY.
- Undecaprenyl-diphospho-N-acetylmuramoyl-L-alanyl-D-glutamyl-meso-2,6-diaminopimeloyl-D-alanyl-D-alanine => Undecaprenyl-diphospho-N-acetylmuramoyl-(N-acetylglucosamine)-L-alanyl-D-glutamyl-meso-2,6-diaminopimeloyl-D-alanyl-D-alanine. Undecaprenyl-diphospho-N-acetylmuramoyl-L-alanyl-D-glutamyl-meso-2,6-diaminopimeloyl-D-alanyl-D-alanine + UDP-N-acetyl-alpha-D-glucosamine <=> Undecaprenyl-diphospho-N-acetylmuramoyl-(N-acetylglucosamine)-L-alanyl-D-glutamyl-meso-2,6-diaminopimeloyl-D-alanyl-D-alanine + UDP (R05032, EC 2.4.1.227). Catalysed by UDP-N-acetylglucosamine--N-acetylmuramyl-(pentapeptide) pyrophosphoryl-undecaprenol N-acetylglucosamine transferase: murG.

[Other genes on the map]
- KM427_11070: penicillin-binding protein 2 [K03587; EC 3.4.16.4]
- KM427_00480: penicillin-binding protein 2 [K05364]
- mrdA (KM427_08710): penicillin-binding protein 2 [K05515; EC 3.4.16.4]
- rodA (KM427_08715): peptidoglycan glycosyltransferase [K05837; EC 2.4.99.28]
- KM427_09390: M15 family metallopeptidase [K07260; EC 3.4.17.14]
